D-fructuronate degradation in Bacteroides fragilis YCH46
Subsystem of Generated by homology with MetaCyc database (JunGeng/Microbiota-D3), a genome-scale metabolic model of Bacteroides fragilis YCH46. It holds 3 reactions and 3 genes.

1. D-mannonate dehydratase (MANNONDEHYDRAT-RXN), EC 4.2.1.8
   D-mannonate => 2-dehydro-3-deoxy-D-gluconate + H2O  (system)
   Genes: YP_097460.1

2. 2-keto-3-deoxygluconate kinase;2-dehydro-3-deoxygluconokinase;2-keto-3-deoxy-gluconate kinase;2-dehydro-3-deoxy-D-gluconate kinase;2-dehydro-3-deoxygluconate kinase (DEOXYGLUCONOKIN-RXN), EC 2.7.1.178, 2.7.1.45
   2-dehydro-3-deoxy-D-gluconate + ATP => 2-dehydro-3-deoxy-D-gluconate 6-phosphate + ADP + H+  (system)
   Genes: YP_099984.1

3. 2-dehydro-3-deoxy-D-gluconate-6-phosphate aldolase;2-keto-3-deoxygluconate 6-phosphate aldolase;2-dehydro-3-deoxy-phosphogluconate aldolase;2-dehydro-3-deoxy-D-gluconate-6-phosphate D-glyceraldehyde-3-phosphate-lyase (pyruvate-forming) (KDPGALDOL-RXN), EC 4.1.2.55, 4.1.2.14
   2-dehydro-3-deoxy-D-gluconate 6-phosphate => D-glyceraldehyde 3-phosphate + pyruvate  (system)
   Genes: YP_099983.1

Genes: YP_099983.1, YP_099984.1, YP_097460.1